Lipopolysaccharide biosynthesis in Escherichia coli BCE030 MS 09
Subsystem of AGORA2 Escherichia coli BCE030 MS 09, a genome-scale metabolic model of Escherichia coli BCE030 MS 09, version 2.01. It holds 30 reactions and 33 genes.

1. 3-deoxy-D-manno-octulosonic-acid 8-phosphate synthease, reversible (KDOPSr), EC 2.5.1.55
   D-Arabinose 5-phosphate + Water + Phosphoenolpyruvate <=> 3-Deoxy-D-manno-octulosonate 8-phosphate + hydrogenphosphate  (cytosol)
   Genes: ECBCE030MS09_RS17830

2. 3-deoxy-manno-octulosonate-8-phosphatase (KDOPP), EC 3.1.3.45
   Water + 3-Deoxy-D-manno-octulosonate 8-phosphate => 3-Deoxy-D-manno-2-octulosonate + hydrogenphosphate  (cytosol)
   Genes: ECBCE030MS09_RS07975 or WP_000030010.1

3. 3-deoxy-manno-octulosonate cytidylyltransferase (KDOCT2), EC 2.7.7.38
   CTP + 3-Deoxy-D-manno-2-octulosonate => CMP-3-deoxy-D-manno-octulosonate + Diphosphate  (cytosol)
   Genes: (WP_000011603.1 or WP_000030750.1 or ECBCE030MS09_RS19330 or ECBCE030MS09_RS09200) or (ECBCE030MS09_RS23015 or WP_000922437.1)

4. 3-deoxy-D-manno-octulosonic acid transferase (CDOSKT), EC 2.4.99.13
   CMP-3-deoxy-D-manno-octulosonate + KDO-lipid IV(A) <=> CMP + proton + KDO(2)-lipid IV(A)  (cytosol)

5. Endotoxin Synthesis (lauroyl transferase) (EDTXS1), EC 2.3.1.-
   Dodecanoyl-ACP (n-C12:0ACP) + KDO(2)-lipid IV(A) => acyl carrier protein + KDO(2)-lipid IV(A) with laurate  (cytosol)
   Genes: ECBCE030MS09_RS12320 or ECBCE030MS09_RS02410 or ECBCE030MS09_RS18655 or ECBCE030MS09_RS14870

6. Endotoxin Synthesis (myristoyl transferase) (EDTXS2), EC 2.3.1.-
   KDO(2)-lipid IV(A) with laurate + Myristoyl-ACP (n-C14:0ACP) => acyl carrier protein + KDO(2)-lipid (A)  (cytosol)
   Genes: WP_001417274.1

7. heptosyltransferase I (LPS core synthesis) (HEPT1), EC 2.4.1.-
   ADP-L-glycero-D-manno-heptose + KDO(2)-lipid (A) => ADP + proton + heptosyl-kdo2-lipidA  (cytosol)
   Genes: ECBCE030MS09_RS05750

8. heptosyltransferase II (LPS core synthesis) (HEPT2), EC 2.4.1.-
   ADP-L-glycero-D-manno-heptose + heptosyl-kdo2-lipidA => ADP + proton + heptosyl-heptosyl-kdo2-lipidA  (cytosol)
   Genes: ECBCE030MS09_RS05755

9. LPS heptose kinase I (LPS core synthesis) (HEPK1), EC 2.7.1.166
   ATP + heptosyl-heptosyl-kdo2-lipidA => ADP + proton + phospho-heptosyl-heptosyl-kdo2-lipidA  (cytosol)
   Genes: ECBCE030MS09_RS05715

10. heptosyltransferase III (LPS core synthesis) (HEPT3), EC 2.4.1.-
   ADP-L-glycero-D-manno-heptose + phospho-heptosyl-heptosyl-kdo2-lipidA => ADP + proton + heptosyl-phospho-heptosyl-heptosyl-kdo2-lipidA  (cytosol)
   Genes: ECBCE030MS09_RS05705

11. LPS heptose kinase II (LPS core synthesis) (HEPK2), EC 2.7.1.167
   ATP + heptosyl-phospho-heptosyl-heptosyl-kdo2-lipidA => ADP + proton + phospho-heptosyl-phospho-heptosyl-heptosyl-kdo2-lipidA  (cytosol)
   Genes: ECBCE030MS09_RS05730

12. 3-deoxy-D-manno-octulosonic acid transferase III (LPS core biosynthesis) (MOAT3C), EC 2.4.99.12
   CMP-3-deoxy-D-manno-octulosonate + phospho-heptosyl-phospho-heptosyl-heptosyl-kdo2-lipidA => CMP + proton + kdo-phospho-heptosyl-phospho-heptosyl-heptosyl-kdo2-lipidA  (cytosol)

13. rhamnosyltransferase I (LPS core biosynthesis) (RHAT1), EC 2.4.1.-
   dTDP-L-rhamnose + kdo-phospho-heptosyl-phospho-heptosyl-heptosyl-kdo2-lipidA => dTDP + proton + inner core oligosaccharide lipid A (E coli)  (cytosol)

14. glucosyltransferase I (LPS core synthesis) (GLCTR1), EC 2.4.1.-
   inner core oligosaccharide lipid A (E coli) + UDPglucose => glucosyl-inner core oligosaccharide lipid A + proton + UDP  (cytosol)
   Genes: ECBCE030MS09_RS05710

15. galactosyltransferase I (LPS core synthesis) (GALT1), EC 2.4.1.-
   glucosyl-inner core oligosaccharide lipid A + UDPglucose => galactosyl-glucosyl-inner core oligosaccharide lipid A + proton + UDP  (cytosol)

16. glucosyltransferase II (LPS core synthesis) (GLCTR2), EC 2.4.1.-
   galactosyl-glucosyl-inner core oligosaccharide lipid A + UDPglucose => glucosyl-galactosyl-glucosyl-inner core oligosaccharide lipid A + proton + UDP  (cytosol)

17. glucosyltransferase III (LPS core synthesis) (GLCTR3), EC 2.4.1.-
   glucosyl-galactosyl-glucosyl-inner core oligosaccharide lipid A + UDPglucose => glucosyl-glucosyl-galactosyl-glucosyl-inner core oligosaccharide lipid A + proton + UDP  (cytosol)
   Genes: ECBCE030MS09_RS05735

18. heptosyltransferase IV (LPS core synthesis) (HEPT4), EC 2.4.1.56
   ADP-L-glycero-D-manno-heptose + glucosyl-glucosyl-galactosyl-glucosyl-inner core oligosaccharide lipid A => ADP + core oligosaccharide lipid A + proton  (cytosol)

19. 3-deoxy-D-manno-octulosonic acid transferase (MOAT), EC 2.4.99.12
   CMP-3-deoxy-D-manno-octulosonate + 2,3,23-Tetrakis(beta-hydroxymyristoyl)-D-glucosaminyl-1,6-beta-D-glucosamine 1,4-bisphosphate => CMP + proton + KDO-lipid IV(A)  (cytosol)

20. sedoheptulose 7-phosphate isomerase (reversible) (S7PIr), EC 5.3.1.-
   Sedoheptulose 7-phosphate <=> D-Glycero-D-manno-heptose 7-phosphate  (cytosol)

21. D-glycero-D-manno-heptose 7-phosphate kinase (GMHEPK), EC 2.7.1.167, 2.7.7.70
   ATP + D-Glycero-D-manno-heptose 7-phosphate => ADP + D-Glycero-D-manno-heptose 1,7-bisphosphate + proton  (cytosol)

22. D-glycero-D-manno-heptose 1,7-bisphosphate phosphatase (GMHEPPA), EC 3.1.3.82, 3.1.3.83
   D-Glycero-D-manno-heptose 1,7-bisphosphate + Water => D-Glycero-D-manno-heptose 1-phosphate + hydrogenphosphate  (cytosol)
   Genes: ECBCE030MS09_RS22885 or WP_001299673.1

23. D-glycero-D-manno-hepose 1-phosphate adenyltransferase (GMHEPAT), EC 2.7.1.167, 2.7.7.70
   ATP + D-Glycero-D-manno-heptose 1-phosphate + proton => ADP-D-glycero-D-manno-heptose + Diphosphate  (cytosol)

24. ADP-D-glycero-D-manno-heptose epimerase (AGMHE), EC 5.1.3.20
   ADP-D-glycero-D-manno-heptose => ADP-L-glycero-D-manno-heptose  (cytosol)
   Genes: ECBCE030MS09_RS05760 or WP_001395338.1

25. dTDP-4-dehydrorhamnose reductase, reversible (TDPDRRr), EC 1.1.1.133
   dTDP-4-dehydro-6-deoxy-L-mannose(2-) + proton + Nicotinamide adenine dinucleotide phosphate - reduced <=> dTDP-L-rhamnose + Nicotinamide adenine dinucleotide phosphate  (cytosol)

26. UDP-3-O-acetylglucosamine deacetylase (UHGADA), EC 3.5.1.108
   Water + UDP-3-O-(3-hydroxytetradecanoyl)-N-acetylglucosamine => Acetate + UDP-3-O-(3-hydroxytetradecanoyl)-D-glucosamine  (cytosol)
   Genes: WP_000595482.1 or ECBCE030MS09_RS23395

27. UDP-3-O-(3-hydroxymyristoyl)glucosamine acyltransferase (U23GAAT), EC 2.3.1.191
   (R)-3-Hydroxytetradecanoyl-[acyl-carrier protein] + UDP-3-O-(3-hydroxytetradecanoyl)-D-glucosamine => acyl carrier protein + proton + UDP-2,3-bis(3-hydroxytetradecanoyl)glucosamine  (cytosol)
   Genes: ECBCE030MS09_RS22995

28. Lipid A disaccaride synthase (LPADSS), EC 2.4.1.182
   2,3-Bis(3-hydroxytetradecanoyl)-beta-D-glucosaminyl 1-phosphate + UDP-2,3-bis(3-hydroxytetradecanoyl)glucosamine => proton + Lipid A Disaccharide + UDP  (cytosol)
   Genes: ECBCE030MS09_RS22980 or WP_000139680.1

29. Tetraacyldisaccharide 4kinase (TDSK), EC 2.7.1.130
   ATP + Lipid A Disaccharide => ADP + proton + 2,3,23-Tetrakis(beta-hydroxymyristoyl)-D-glucosaminyl-1,6-beta-D-glucosamine 1,4-bisphosphate  (cytosol)
   Genes: WP_000570539.1 or ECBCE030MS09_RS19345

30. UDP-sugar hydrolase (USHD), EC 3.6.1.45
   Water + UDP-2,3-bis(3-hydroxytetradecanoyl)glucosamine => 2 proton + 2,3-Bis(3-hydroxytetradecanoyl)-beta-D-glucosaminyl 1-phosphate + UMP  (cytosol)
   Genes: ECBCE030MS09_RS21385